One subsystem of Path2Models BMID000000141480, a genome-scale metabolic model of Bordetella pertussis (strain CS): 16 reactions and 17 genes.
The model assigns no subsystems; reactions are grouped by the KEGG pathway of their KEGG reaction, so a group may be only a fragment of its pathway. Arrows are two-way because the pipeline did not curate directions.

- CoA + acetoacetyl-CoA(4-) <-> 2 acetyl-CoA(4-) in the intracellular. Acetyl-CoA:acetyl-CoA C-acetyltransferase (EC 2.3.1.16, 2.3.1.9), encoded by BPTD_0327 or BPTD_0437 or BPTD_0486 or BPTD_0675 or BPTD_2027 or BPTD_2066. KEGG R00238.
- H(+) + pyruvate + D-glyceraldehyde 3-phosphate <-> CO(2) + 1-deoxy-D-xylulose 5-phosphate(2-) in the intracellular. 1-Deoxy-D-xylulose-5-phosphate pyruvate-lyase (carboxylating) (EC 2.2.1.7), encoded by BPTD_2751. KEGG R05636.
- H(+) + NADPH + 1-deoxy-D-xylulose 5-phosphate(2-) <-> 2-C-methyl-D-erythritol 4-phosphate(2-) + NADP(+) in the intracellular. 1-Deoxy-D-xylulose-5-phosphate isomeroreductase (EC 1.1.1.267), encoded by BPTD_1409. KEGG R05688.
- H(+) + diphosphate(3-) + 4-CDP-2-C-methyl-D-erythritol(2-) <-> H(+) + 2-C-methyl-D-erythritol 4-phosphate(2-) + CTP(3-) in the intracellular. CTP: 2-C-Methyl-D-erythritol 4-phosphate cytidylyltransferase (EC 2.7.7.60), encoded by BPTD_0862. KEGG R05633.
- Dimethylallyl diphosphate + H2O + NADP(+) <-> H(+) + NADPH + 1-hydroxy-2-methyl-2-(E)-butenyl 4-diphosphate in the intracellular. dimethyallyl diphosphate:NADP+ oxidoreductase (EC 1.17.1.2), encoded by BPTD_1227. KEGG R07219.
- H(+) + 2-C-methyl-D-erythritol 2,4-cyclic diphosphate(2-) + 2 reduced ferredoxin <-> 2 oxidized ferredoxin + H2O + 1-hydroxy-2-methyl-2-(E)-butenyl 4-diphosphate in the intracellular. (E)-4-hydroxy-3-methylbut-2-en-1-yl-diphosphate:oxidized ferredoxin oxidoreductase (hydrating) (EC 1.17.7.1), encoded by BPTD_2165. KEGG R08689.
- Dimethylallyl diphosphate + H2O + NAD(+) <-> H(+) + NADH(2-) + 1-hydroxy-2-methyl-2-(E)-butenyl 4-diphosphate in the intracellular. R08210 (EC 1.17.1.2), encoded by BPTD_1227. KEGG R08210.
- H2O + NADP(+) + Isopentenyl diphosphate <-> H(+) + NADPH + 1-hydroxy-2-methyl-2-(E)-butenyl 4-diphosphate in the intracellular. isopentenyl-diphosphate:NAD(P)+ oxidoreductase (EC 1.17.1.2), encoded by BPTD_1227. KEGG R05884.
- H2O + NAD(+) + Isopentenyl diphosphate <-> H(+) + NADH(2-) + 1-hydroxy-2-methyl-2-(E)-butenyl 4-diphosphate in the intracellular. isopentenyl-diphosphate:NAD+ oxidoreductase (EC 1.17.1.2), encoded by BPTD_1227. KEGG R08209.
- H(+) + 4-CDP-2-C-methyl-D-erythritol 2-phosphate + ADP <-> 4-CDP-2-C-methyl-D-erythritol(2-) + ATP in the intracellular. ATP:4-(Cytidine 5'-diphospho)-2-C-methyl-D-erythritol 2-phosphotransferase (EC 2.7.1.148), encoded by BPTD_3088. KEGG R05634.
- 4-CDP-2-C-methyl-D-erythritol 2-phosphate <-> 2-C-methyl-D-erythritol 2,4-cyclic diphosphate(2-) + CMP in the intracellular. 2-Phospho-4-(cytidine 5'-diphospho)-2-C-methyl-D-erythritol CMP-lyase (cyclizing) (EC 4.6.1.12), encoded by BPTD_0863. KEGG R05637.
- Dimethylallyl diphosphate + Isopentenyl diphosphate <-> Geranyl diphosphate + diphosphate(3-) in the intracellular. GPPSYN-RXN (EC 2.5.1.1, 2.5.1.10, 2.5.1.29), encoded by BPTD_2752. KEGG R01658.
- Geranyl diphosphate + Isopentenyl diphosphate <-> diphosphate(3-) + Farnesyl diphosphate in the intracellular. Geranyl-diphosphate:isopentenyl-diphosphate geranyltrans-transferase (EC 2.5.1.1, 2.5.1.10, 2.5.1.29), encoded by BPTD_2752. KEGG R02003.
- Farnesyl diphosphate + 8 Isopentenyl diphosphate <-> 8 diphosphate(3-) + Undecaprenyl diphosphate in the intracellular. (2E,6E)-farnesyl-diphosphate:isopentenyl-diphosphate cistransferase (adding 8 isopentenyl units) (EC 2.5.1.31), encoded by BPTD_1407. KEGG R06447.
- Farnesyl diphosphate + 5 Isopentenyl diphosphate <-> 5 diphosphate(3-) + all-trans-Octaprenyl diphosphate in the intracellular. (2E,6E)-farnesyl-diphosphate:isopentenyl-diphosphate farnesyltranstransferase (adding 5 isopentenyl units) (EC 2.5.1.90), encoded by BPTD_0752. KEGG R09248.
- H2O + S-Farnesyl protein <-> a peptide + Protein C-terminal S-farnesyl-L-cysteine in the intracellular. CAAX protease (EC 3.4.22.-, 3.4.24.84), encoded by BPTD_2645. KEGG R09845.

Subsystem: Terpenoid backbone biosynthesis